I48 (AGStecher/OMM12-Resource): fluoroacetate and fluorothreonine biosynthesis
Organism: Bacteroides caecimuris
11 reactions and 1 gene.

- Phosphate + Adenosine <=> Adenine + Ribose 1-phosphate in the cytosol. Adenosine:phosphate alpha-D-ribosyltransferase (EC 2.4.2.1), encoded by QQR16401_1.
- Phosphate + Deoxyadenosine <=> Adenine + deoxyribose-1-phosphate in the cytosol. Deoxyadenosine:orthophosphate ribosyltransferase (EC 2.4.2.1), encoded by QQR16401_1.
- Phosphate + Deoxyguanosine <=> Guanine + deoxyribose-1-phosphate in the cytosol. Deoxyguanosine:orthophosphate ribosyltransferase (EC 2.4.2.1), encoded by QQR16401_1.
- Phosphate + Guanosine <=> Ribose 1-phosphate + Guanine in the cytosol. guanosine:phosphate alpha-D-ribosyltransferase (EC 2.4.2.1), encoded by QQR16401_1.
- Phosphate + Inosine <=> Ribose 1-phosphate + HYXN in the cytosol. inosine:phosphate alpha-D-ribosyltransferase (EC 2.4.2.1), encoded by QQR16401_1.
- Phosphate + Deoxyinosine <=> HYXN + deoxyribose-1-phosphate in the cytosol. Deoxyinosine:orthophosphate ribosyltransferase (EC 2.4.2.1), encoded by QQR16401_1.
- Phosphate + Deoxyuridine <=> Uracil + deoxyribose-1-phosphate in the cytosol. deoxyuridine:orthophosphate 2-deoxy-D-ribosyltransferase (EC 2.4.2.1), encoded by QQR16401_1.
- Phosphate + Nebularine <=> Ribose 1-phosphate + Purine in the cytosol. purine-nucleoside:phosphate ribosyltransferase (EC 2.4.2.1), encoded by QQR16401_1.
- Phosphate + N-Ribosylnicotinamide => H+ + Ribose 1-phosphate + Nicotinamide in the cytosol. N-Ribosylnicotinamide:orthophosphate ribosyltransferase (EC 2.4.2.1), encoded by QQR16401_1.
- Phosphate + Nicotinate D-ribonucleoside => H+ + Ribose 1-phosphate + Niacin in the cytosol. Nicotinate D-ribonucleoside:orthophosphate ribosyltransferase (EC 2.4.2.1), encoded by QQR16401_1.
- Phosphate + Xanthosine => Ribose 1-phosphate + XAN in the cytosol. Xanthosine:orthophosphate ribosyltransferase (EC 2.4.2.1), encoded by QQR16401_1.